Transport reactions in Homo sapiens (part 14 of 18)
Subsystem of BtaSBML2964 (kaist-sbml/BtaSBML2964), a genome-scale metabolic model of Homo sapiens. It holds 4054 reactions and 568 genes.

3026. Transport of GlyHisLys, Extracellular
   H+ [extracellular] + Glycyl-Histidyl-Lysine [extracellular] ⇌ H+ [cytosol] + Glycyl-Histidyl-Lysine [cytosol]
   Genes: SLC15A1 or SLC15A2

3027. Transport of GlyLysCys, Extracellular
   H+ [extracellular] + Glycyl-Lysyl-Cysteine [extracellular] ⇌ H+ [cytosol] + Glycyl-Lysyl-Cysteine [cytosol]
   Genes: SLC15A1 or SLC15A2

3028. Transport of GlyLysPhe, Extracellular
   H+ [extracellular] + Glycyl-Lysyl-Phenylalanine [extracellular] ⇌ H+ [cytosol] + Glycyl-Lysyl-Phenylalanine [cytosol]
   Genes: SLC15A1 or SLC15A2

3029. Transport of GlytyrLys, Extracellular
   H+ [extracellular] + Glycyl-Tyrosyl-Lysine [extracellular] ⇌ H+ [cytosol] + Glycyl-Tyrosyl-Lysine [cytosol]
   Genes: SLC15A1 or SLC15A2

3030. Transport of GlyValHis, Extracellular
   H+ [extracellular] + Glycyl-Valyl-Histidine [extracellular] ⇌ H+ [cytosol] + Glycyl-Valyl-Histidine [cytosol]
   Genes: SLC15A1 or SLC15A2

3031. Transport of HisArgCys, Extracellular
   H+ [extracellular] + Histidyl-Arginyl-Cysteine [extracellular] ⇌ H+ [cytosol] + Histidyl-Arginyl-Cysteine [cytosol]
   Genes: SLC15A1 or SLC15A2

3032. Transport of HisArgSer, Extracellular
   H+ [extracellular] + Histidyl-Arginyl-Serine [extracellular] ⇌ H+ [cytosol] + Histidyl-Arginyl-Serine [cytosol]
   Genes: SLC15A1 or SLC15A2

3033. Transport of HisAsp, Extracellular
   H+ [extracellular] + Histidyl-Aspartate [extracellular] ⇌ H+ [cytosol] + Histidyl-Aspartate [cytosol]
   Genes: SLC15A1 or SLC15A2

3034. Transport of HisCysCys, Extracellular
   H+ [extracellular] + Histidyl-Cystyl-Cysteine [extracellular] ⇌ H+ [cytosol] + Histidyl-Cystyl-Cysteine [cytosol]
   Genes: SLC15A1 or SLC15A2

3035. Transport of HisGlnAla, Extracellular
   H+ [extracellular] + Histidyl-Glutaminyl-Alanine [extracellular] ⇌ H+ [cytosol] + Histidyl-Glutaminyl-Alanine [cytosol]
   Genes: SLC15A1 or SLC15A2

3036. Transport of HisGlu, Extracellular
   H+ [extracellular] + Histidyl-Glutamate [extracellular] ⇌ H+ [cytosol] + Histidyl-Glutamate [cytosol]
   Genes: SLC15A1 or SLC15A2

3037. Transport of HisGluGln, Extracellular
   H+ [extracellular] + Histidyl-Glutamyl-Glutamine [extracellular] ⇌ H+ [cytosol] + Histidyl-Glutamyl-Glutamine [cytosol]
   Genes: SLC15A1 or SLC15A2

3038. Transport of HisGlyLys, Extracellular
   H+ [extracellular] + Histidyl-Lysyl-Lysine [extracellular] ⇌ H+ [cytosol] + Histidyl-Lysyl-Lysine [cytosol]
   Genes: SLC15A1 or SLC15A2

3039. Transport of HisHisLys, Extracellular
   H+ [extracellular] + Histidyl-Histidyl-Lysine [extracellular] ⇌ H+ [cytosol] + Histidyl-Histidyl-Lysine [cytosol]
   Genes: SLC15A1 or SLC15A2

3040. Transport of HisLysAla, Extracellular
   H+ [extracellular] + Histidyl-Lysyl-Alanine [extracellular] ⇌ H+ [cytosol] + Histidyl-Lysyl-Alanine [cytosol]
   Genes: SLC15A1 or SLC15A2

3041. Transport of HisLysGlu, Extracellular
   H+ [extracellular] + Histidyl-Lysyl-Glutamate [extracellular] ⇌ H+ [cytosol] + Histidyl-Lysyl-Glutamate [cytosol]
   Genes: SLC15A1 or SLC15A2

3042. Transport of HisLysIle, Extracellular
   H+ [extracellular] + Histidyl-Lysyl-Isoleucine [extracellular] ⇌ H+ [cytosol] + Histidyl-Lysyl-Isoleucine [cytosol]
   Genes: SLC15A1 or SLC15A2

3043. Transport of HisLysThr, Extracellular
   H+ [extracellular] + Histidyl-Lysyl-Threonine [extracellular] ⇌ H+ [cytosol] + Histidyl-Lysyl-Threonine [cytosol]
   Genes: SLC15A1 or SLC15A2

3044. Transport of HisLysVal, Extracellular
   H+ [extracellular] + Histidyl-Lysyl-Valine [extracellular] ⇌ H+ [cytosol] + Histidyl-Lysyl-Valine [cytosol]
   Genes: SLC15A1 or SLC15A2

3045. Transport of HisMet, Extracellular
   H+ [extracellular] + Histidyl-Methionine [extracellular] ⇌ H+ [cytosol] + Histidyl-Methionine [cytosol]
   Genes: SLC15A1 or SLC15A2

3046. Transport of HisMetGln, Extracellular
   H+ [extracellular] + Histidyl-Methionyl-Glutamine [extracellular] ⇌ H+ [cytosol] + Histidyl-Methionyl-Glutamine [cytosol]
   Genes: SLC15A1 or SLC15A2

3047. Transport of HisPheArg, Extracellular
   H+ [extracellular] + Histidyl-Phenylalanyl-Arginine [extracellular] ⇌ H+ [cytosol] + Histidyl-Phenylalanyl-Arginine [cytosol]
   Genes: SLC15A1 or SLC15A2

3048. Transport of HisProLys, Extracellular
   H+ [extracellular] + Histidyl-Prolyl-Lysine [extracellular] ⇌ H+ [cytosol] + Histidyl-Prolyl-Lysine [cytosol]
   Genes: SLC15A1 or SLC15A2

3049. Transport of HisTrpHis, Extracellular
   H+ [extracellular] + Histidyl-Tryptophanyl-Histidine [extracellular] ⇌ H+ [cytosol] + Histidyl-Tryptophanyl-Histidine [cytosol]
   Genes: SLC15A1 or SLC15A2

3050. Transport of IleArgIle, Extracellular
   H+ [extracellular] + Isoleucyl-Arginyl-Isoleucine [extracellular] ⇌ H+ [cytosol] + Isoleucyl-Arginyl-Isoleucine [cytosol]
   Genes: SLC15A1 or SLC15A2

3051. Transport of IleAsnHis, Extracellular
   H+ [extracellular] + Isoleucyl-Asparaginyl-Histidine [extracellular] ⇌ H+ [cytosol] + Isoleucyl-Asparaginyl-Histidine [cytosol]
   Genes: SLC15A1 or SLC15A2

3052. Transport of IleAsp, Extracellular
   H+ [extracellular] + Isolecyl-Aspartate [extracellular] ⇌ H+ [cytosol] + Isolecyl-Aspartate [cytosol]
   Genes: SLC15A1 or SLC15A2

3053. Transport of IleGlnGlu, Extracellular
   H+ [extracellular] + Isolecyl-Glutaminyl-Glutamate [extracellular] ⇌ H+ [cytosol] + Isolecyl-Glutaminyl-Glutamate [cytosol]
   Genes: SLC15A1 or SLC15A2

3054. Transport of IleGlyArg, Extracellular
   H+ [extracellular] + Isolecyl-Glycyl-Arginine [extracellular] ⇌ H+ [cytosol] + Isolecyl-Glycyl-Arginine [cytosol]
   Genes: SLC15A1 or SLC15A2

3055. Transport of IleProLys, Extracellular
   H+ [extracellular] + Isolecyl-Prolyl-Lysine [extracellular] ⇌ H+ [cytosol] + Isolecyl-Prolyl-Lysine [cytosol]
   Genes: SLC15A1 or SLC15A2

3056. Transport of IleSerArg, Extracellular
   H+ [extracellular] + Isolecyl-Seryl-Arginine [extracellular] ⇌ H+ [cytosol] + Isolecyl-Seryl-Arginine [cytosol]
   Genes: SLC15A1 or SLC15A2

3057. Transport of IleTrptyr, Extracellular
   H+ [extracellular] + Isolecyl-Tryptophanyl-Tyrosine [extracellular] ⇌ H+ [cytosol] + Isolecyl-Tryptophanyl-Tyrosine [cytosol]
   Genes: SLC15A1 or SLC15A2

3058. Transport of LeuAlaArg, Extracellular
   H+ [extracellular] + Leucyl-Alanyl-Arginine [extracellular] ⇌ H+ [cytosol] + Leucyl-Alanyl-Arginine [cytosol]
   Genes: SLC15A1 or SLC15A2

3059. Transport of LeuAsnAsp, Extracellular
   H+ [extracellular] + Leucyl-Asparaginyl-Aspartate [extracellular] ⇌ H+ [cytosol] + Leucyl-Asparaginyl-Aspartate [cytosol]
   Genes: SLC15A1 or SLC15A2

3060. Transport of LeuAspLys, Extracellular
   H+ [extracellular] + Leucyl-Aspartyl-Lysine [extracellular] ⇌ H+ [cytosol] + Leucyl-Aspartyl-Lysine [cytosol]
   Genes: SLC15A1 or SLC15A2

3061. Transport of LeuLeuTrp, Extracellular
   H+ [extracellular] + Leucyl-Leucyl-Tryptophan [extracellular] ⇌ H+ [cytosol] + Leucyl-Leucyl-Tryptophan [cytosol]
   Genes: SLC15A1 or SLC15A2

3062. Transport of LeuPro, Extracellular
   H+ [extracellular] + Leucyl-Proline [extracellular] ⇌ H+ [cytosol] + Leucyl-Proline [cytosol]
   Genes: SLC15A1 or SLC15A2

3063. Transport of LeuProArg, Extracellular
   H+ [extracellular] + Leucyl-Prolyl-Arginine [extracellular] ⇌ H+ [cytosol] + Leucyl-Prolyl-Arginine [cytosol]
   Genes: SLC15A1 or SLC15A2

3064. Transport of LeuSerTrp, Extracellular
   H+ [extracellular] + Leucyl-Seryl-Tryptophan [extracellular] ⇌ H+ [cytosol] + Leucyl-Seryl-Tryptophan [cytosol]
   Genes: SLC15A1 or SLC15A2

3065. Transport of LeuTrp, Extracellular
   H+ [extracellular] + Leucyl-Tryptophan [extracellular] ⇌ H+ [cytosol] + Leucyl-Tryptophan [cytosol]
   Genes: SLC15A1 or SLC15A2

3066. Transport of LeuTrpArg, Extracellular
   H+ [extracellular] + Leucyl-Tryptophanyl-Arginine [extracellular] ⇌ H+ [cytosol] + Leucyl-Tryptophanyl-Arginine [cytosol]
   Genes: SLC15A1 or SLC15A2

3067. Transport of Leutyrtyr, Extracellular
   H+ [extracellular] + Leucyl-Tyrosyl-Tyrosine [extracellular] ⇌ H+ [cytosol] + Leucyl-Tyrosyl-Tyrosine [cytosol]
   Genes: SLC15A1 or SLC15A2

3068. Transport of LeuVal, Extracellular
   H+ [extracellular] + Leucyl-Valine [extracellular] ⇌ H+ [cytosol] + Leucyl-Valine [cytosol]
   Genes: SLC15A1 or SLC15A2

3069. Transport of LysArgLeu, Extracellular
   H+ [extracellular] + Lysyl-Arginyl-Leucine [extracellular] ⇌ H+ [cytosol] + Lysyl-Arginyl-Leucine [cytosol]
   Genes: SLC15A1 or SLC15A2

3070. Transport of LysCysHis, Extracellular
   H+ [extracellular] + Lysyl-Cysteinyl-Histidine [extracellular] ⇌ H+ [cytosol] + Lysyl-Cysteinyl-Histidine [cytosol]
   Genes: SLC15A1 or SLC15A2

3071. Transport of LysGlnPhe, Extracellular
   H+ [extracellular] + Lysyl-Glutaminyl-Phenylalanine [extracellular] ⇌ H+ [cytosol] + Lysyl-Glutaminyl-Phenylalanine [cytosol]
   Genes: SLC15A1 or SLC15A2

3072. Transport of LysGluGlu, Extracellular
   H+ [extracellular] + Lysyl-Glutamyl-Glutamate [extracellular] ⇌ H+ [cytosol] + Lysyl-Glutamyl-Glutamate [cytosol]
   Genes: SLC15A1 or SLC15A2

3073. Transport of LysLysLys, Extracellular
   H+ [extracellular] + Lysyl-Lysyl-Lysine [extracellular] ⇌ H+ [cytosol] + Lysyl-Lysyl-Lysine [cytosol]
   Genes: SLC15A1 or SLC15A2

3074. Transport of LysPheIle, Extracellular
   H+ [extracellular] + Lysyl-Phenylalanyl-Isoleucine [extracellular] ⇌ H+ [cytosol] + Lysyl-Phenylalanyl-Isoleucine [cytosol]
   Genes: SLC15A1 or SLC15A2

3075. Transport of LysTrpArg, Extracellular
   H+ [extracellular] + Lysyl-Tryptophanyl-Arginine [extracellular] ⇌ H+ [cytosol] + Lysyl-Tryptophanyl-Arginine [cytosol]
   Genes: SLC15A1 or SLC15A2

3076. Transport of LystyrIle, Extracellular
   H+ [extracellular] + Lysyl-Tyrosyl-Isoleucine [extracellular] ⇌ H+ [cytosol] + Lysyl-Tyrosyl-Isoleucine [cytosol]
   Genes: SLC15A1 or SLC15A2

3077. Transport of LysValPhe, Extracellular
   H+ [extracellular] + Lysyl-Valyl-Phenylalanine [extracellular] ⇌ H+ [cytosol] + Lysyl-Valyl-Phenylalanine [cytosol]
   Genes: SLC15A1 or SLC15A2

3078. Transport of LysValTrp, Extracellular
   H+ [extracellular] + Lysyl-Valyl-Tryptophan [extracellular] ⇌ H+ [cytosol] + Lysyl-Valyl-Tryptophan [cytosol]
   Genes: SLC15A1 or SLC15A2

3079. Transport of MetArgLeu, Extracellular
   H+ [extracellular] + Methionyl-Arginyl-Leucine [extracellular] ⇌ H+ [cytosol] + Methionyl-Arginyl-Leucine [cytosol]
   Genes: SLC15A1 or SLC15A2

3080. Transport of MetAsntyr, Extracellular
   H+ [extracellular] + Methionyl-Asparaginyl-Tyrosine [extracellular] ⇌ H+ [cytosol] + Methionyl-Asparaginyl-Tyrosine [cytosol]
   Genes: SLC15A1 or SLC15A2

3081. Transport of MetGlntyr, Extracellular
   H+ [extracellular] + Methionyl-Glutaminyl-Tyrosine [extracellular] ⇌ H+ [cytosol] + Methionyl-Glutaminyl-Tyrosine [cytosol]
   Genes: SLC15A1 or SLC15A2

3082. Transport of MetGlyArg, Extracellular
   H+ [extracellular] + Methionyl-Glycyl-Arginine [extracellular] ⇌ H+ [cytosol] + Methionyl-Glycyl-Arginine [cytosol]
   Genes: SLC15A1 or SLC15A2

3083. Transport of MetHisLys, Extracellular
   H+ [extracellular] + Methionyl-Histidyl-Lysine [extracellular] ⇌ H+ [cytosol] + Methionyl-Histidyl-Lysine [cytosol]
   Genes: SLC15A1 or SLC15A2

3084. Transport of MetMetIle, Extracellular
   H+ [extracellular] + Methionyl-Methionyl-Isoleucine [extracellular] ⇌ H+ [cytosol] + Methionyl-Methionyl-Isoleucine [cytosol]
   Genes: SLC15A1 or SLC15A2

3085. Transport of MetPheArg, Extracellular
   H+ [extracellular] + Methionyl-Phenylalanyl-Arginine [extracellular] ⇌ H+ [cytosol] + Methionyl-Phenylalanyl-Arginine [cytosol]
   Genes: SLC15A1 or SLC15A2

3086. Transport of MetTrpPhe, Extracellular
   H+ [extracellular] + Methionyl-Tryptophanyl-Phenylalanine [extracellular] ⇌ H+ [cytosol] + Methionyl-Tryptophanyl-Phenylalanine [cytosol]
   Genes: SLC15A1 or SLC15A2

3087. Transport of PheAsnMet, Extracellular
   H+ [extracellular] + Phenylalanyl-Asparaginyl-Methionine [extracellular] ⇌ H+ [cytosol] + Phenylalanyl-Asparaginyl-Methionine [cytosol]
   Genes: SLC15A1 or SLC15A2

3088. Transport of PheAsp, Extracellular
   H+ [extracellular] + Phenylalanyl-Aspartate [extracellular] ⇌ H+ [cytosol] + Phenylalanyl-Aspartate [cytosol]
   Genes: SLC15A1 or SLC15A2

3089. Transport of PheGlnPhe, Extracellular
   H+ [extracellular] + Phenylalanyl-Glutaminyl-Phenylalanine [extracellular] ⇌ H+ [cytosol] + Phenylalanyl-Glutaminyl-Phenylalanine [cytosol]
   Genes: SLC15A1 or SLC15A2

3090. Transport of PheLeu, Extracellular
   H+ [extracellular] + Phenylalanyl-Leucine [extracellular] ⇌ H+ [cytosol] + Phenylalanyl-Leucine [cytosol]
   Genes: SLC15A1 or SLC15A2

3091. Transport of PheLeuAsp, Extracellular
   H+ [extracellular] + Phenylalanyl-Leucyl-Aspartate [extracellular] ⇌ H+ [cytosol] + Phenylalanyl-Leucyl-Aspartate [cytosol]
   Genes: SLC15A1 or SLC15A2

3092. Transport of PheLeuHis, Extracellular
   H+ [extracellular] + Phenylalanyl-Leucyl-Histidine [extracellular] ⇌ H+ [cytosol] + Phenylalanyl-Leucyl-Histidine [cytosol]
   Genes: SLC15A1 or SLC15A2

3093. Transport of PheLysAla, Extracellular
   H+ [extracellular] + Phenylalanyl-Lysyl-Alanine [extracellular] ⇌ H+ [cytosol] + Phenylalanyl-Lysyl-Alanine [cytosol]
   Genes: SLC15A1 or SLC15A2

3094. Transport of PheLysPro, Extracellular
   H+ [extracellular] + Phenylalanyl-Lysyl-Proline [extracellular] ⇌ H+ [cytosol] + Phenylalanyl-Lysyl-Proline [cytosol]
   Genes: SLC15A1 or SLC15A2

3095. Transport of PhePhe, Extracellular
   H+ [extracellular] + Phenylalanyl-Phenylalanine [extracellular] ⇌ H+ [cytosol] + Phenylalanyl-Phenylalanine [cytosol]
   Genes: SLC15A1 or SLC15A2

3096. Transport of PhePheAsn, Extracellular
   H+ [extracellular] + Phenylalanyl-Phenylalaninyl-Asparagine [extracellular] ⇌ H+ [cytosol] + Phenylalanyl-Phenylalaninyl-Asparagine [cytosol]
   Genes: SLC15A1 or SLC15A2

3097. Transport of PhePheThr, Extracellular
   H+ [extracellular] + Phenylalanyl-Phenylalaninyl-Threonine [extracellular] ⇌ H+ [cytosol] + Phenylalanyl-Phenylalaninyl-Threonine [cytosol]
   Genes: SLC15A1 or SLC15A2

3098. Transport of PheProArg, Extracellular
   H+ [extracellular] + Phenylalanyl-Prolyl-Arginine [extracellular] ⇌ H+ [cytosol] + Phenylalanyl-Prolyl-Arginine [cytosol]
   Genes: SLC15A1 or SLC15A2

3099. Transport of PheSerTrp, Extracellular
   H+ [extracellular] + Phenylalanyl-Seryl-Tryptophan [extracellular] ⇌ H+ [cytosol] + Phenylalanyl-Seryl-Tryptophan [cytosol]
   Genes: SLC15A1 or SLC15A2

3100. Transport of PheThrLys, Extracellular
   H+ [extracellular] + Phenylalanyl-Threonyl-Lysine [extracellular] ⇌ H+ [cytosol] + Phenylalanyl-Threonyl-Lysine [cytosol]
   Genes: SLC15A1 or SLC15A2

3101. Transport of PheTrpLeu, Extracellular
   H+ [extracellular] + Phenylalanyl-Tryptophanyl-Leucine [extracellular] ⇌ H+ [cytosol] + Phenylalanyl-Tryptophanyl-Leucine [cytosol]
   Genes: SLC15A1 or SLC15A2

3102. Transport of Phetyr, Extracellular
   H+ [extracellular] + Phenylalanyl-Tyrosine [extracellular] ⇌ H+ [cytosol] + Phenylalanyl-Tyrosine [cytosol]
   Genes: SLC15A1 or SLC15A2

3103. Transport of PhetyrGln, Extracellular
   H+ [extracellular] + Phenylalanyl-Tyrosinyl-Glutamine [extracellular] ⇌ H+ [cytosol] + Phenylalanyl-Tyrosinyl-Glutamine [cytosol]
   Genes: SLC15A1 or SLC15A2

3104. Transport of PhetyrLys, Extracellular
   H+ [extracellular] + Phenylalanyl-Tyrosinyl-Lysine [extracellular] ⇌ H+ [cytosol] + Phenylalanyl-Tyrosinyl-Lysine [cytosol]
   Genes: SLC15A1 or SLC15A2

3105. Transport of ProArgAsp, Extracellular
   H+ [extracellular] + Prolyl-Arginyl-Aspartate [extracellular] ⇌ H+ [cytosol] + Prolyl-Arginyl-Aspartate [cytosol]
   Genes: SLC15A1 or SLC15A2

3106. Transport of ProArgCys, Extracellular
   H+ [extracellular] + Prolyl-Arginyl-Cysteine [extracellular] ⇌ H+ [cytosol] + Prolyl-Arginyl-Cysteine [cytosol]
   Genes: SLC15A1 or SLC15A2

3107. Transport of ProAsnCys, Extracellular
   H+ [extracellular] + Prolyl-Asparaginyl-Cysteine [extracellular] ⇌ H+ [cytosol] + Prolyl-Asparaginyl-Cysteine [cytosol]
   Genes: SLC15A1 or SLC15A2

3108. Transport of ProCys, Extracellular
   H+ [extracellular] + Prolyl-Cysteine [extracellular] ⇌ H+ [cytosol] + Prolyl-Cysteine [cytosol]
   Genes: SLC15A1 or SLC15A2

3109. Transport of ProGlnPro, Extracellular
   H+ [extracellular] + Prolyl-Glutaminyl-Proline [extracellular] ⇌ H+ [cytosol] + Prolyl-Glutaminyl-Proline [cytosol]
   Genes: SLC15A1 or SLC15A2

3110. Transport of ProGluLys, Extracellular
   H+ [extracellular] + Prolyl-Glutamatsyl-Lysine [extracellular] ⇌ H+ [cytosol] + Prolyl-Glutamatsyl-Lysine [cytosol]
   Genes: SLC15A1 or SLC15A2

3111. Transport of ProHis, Extracellular
   H+ [extracellular] + Prolyl-Histidine [extracellular] ⇌ H+ [cytosol] + Prolyl-Histidine [cytosol]
   Genes: SLC15A1 or SLC15A2

3112. Transport of ProHistyr, Extracellular
   H+ [extracellular] + Prolyl-Histidyl-Tyrosine [extracellular] ⇌ H+ [cytosol] + Prolyl-Histidyl-Tyrosine [cytosol]
   Genes: SLC15A1 or SLC15A2

3113. Transport of ProLeuArg, Extracellular
   H+ [extracellular] + Prolyl-Leucyl-Arginine [extracellular] ⇌ H+ [cytosol] + Prolyl-Leucyl-Arginine [cytosol]
   Genes: SLC15A1 or SLC15A2

3114. Transport of ProLysPro, Extracellular
   H+ [extracellular] + Prolyl-Lysyl-Proline [extracellular] ⇌ H+ [cytosol] + Prolyl-Lysyl-Proline [cytosol]
   Genes: SLC15A1 or SLC15A2

3115. Transport of ProPhe, Extracellular
   H+ [extracellular] + Prolyl-Phenylalanine [extracellular] ⇌ H+ [cytosol] + Prolyl-Phenylalanine [cytosol]
   Genes: SLC15A1 or SLC15A2

3116. Transport of ProProArg, Extracellular
   H+ [extracellular] + Prolyl-Prolyl-Arginine [extracellular] ⇌ H+ [cytosol] + Prolyl-Prolyl-Arginine [cytosol]
   Genes: SLC15A1 or SLC15A2

3117. Transport of ProProPro, Extracellular
   H+ [extracellular] + Prolyl-Prolyl-Proline [extracellular] ⇌ H+ [cytosol] + Prolyl-Prolyl-Proline [cytosol]
   Genes: SLC15A1 or SLC15A2

3118. Transport of ProTrpLys, Extracellular
   H+ [extracellular] + Prolyl-Tryptophanyl-Lysine [extracellular] ⇌ H+ [cytosol] + Prolyl-Tryptophanyl-Lysine [cytosol]
   Genes: SLC15A1 or SLC15A2

3119. Transport of ProTrpThr, Extracellular
   H+ [extracellular] + Prolyl-Tryptophanyl-Threonine [extracellular] ⇌ H+ [cytosol] + Prolyl-Tryptophanyl-Threonine [cytosol]
   Genes: SLC15A1 or SLC15A2

3120. Transport of ProValGln, Extracellular
   H+ [extracellular] + Prolyl-Valyl-Glutamine [extracellular] ⇌ H+ [cytosol] + Prolyl-Valyl-Glutamine [cytosol]
   Genes: SLC15A1 or SLC15A2

3121. Transport of SerArgAla, Extracellular
   H+ [extracellular] + Seryl-Arginyl-Alanine [extracellular] ⇌ H+ [cytosol] + Seryl-Arginyl-Alanine [cytosol]
   Genes: SLC15A1 or SLC15A2

3122. Transport of SerArgTrp, Extracellular
   H+ [extracellular] + Seryl-Arginyl-Tryptophan [extracellular] ⇌ H+ [cytosol] + Seryl-Arginyl-Tryptophan [cytosol]
   Genes: SLC15A1 or SLC15A2

3123. Transport of SerCysArg, Extracellular
   H+ [extracellular] + Seryl-Cysteinyl-Arginine [extracellular] ⇌ H+ [cytosol] + Seryl-Cysteinyl-Arginine [cytosol]
   Genes: SLC15A1 or SLC15A2

3124. Transport of SerGlyGlu, Extracellular
   H+ [extracellular] + Seryl-Glycyl-Glutamate [extracellular] ⇌ H+ [cytosol] + Seryl-Glycyl-Glutamate [cytosol]
   Genes: SLC15A1 or SLC15A2

3125. Transport of SerLysHis, Extracellular
   H+ [extracellular] + Seryl-Lysyl-Histidine [extracellular] ⇌ H+ [cytosol] + Seryl-Lysyl-Histidine [cytosol]
   Genes: SLC15A1 or SLC15A2

3126. Transport of SerPheLys, Extracellular
   H+ [extracellular] + Seryl-Phenylalanyl-Lysine [extracellular] ⇌ H+ [cytosol] + Seryl-Phenylalanyl-Lysine [cytosol]
   Genes: SLC15A1 or SLC15A2

3127. Transport of SerTrpHis, Extracellular
   H+ [extracellular] + Seryl-Tryptophanyl-Histidine [extracellular] ⇌ H+ [cytosol] + Seryl-Tryptophanyl-Histidine [cytosol]
   Genes: SLC15A1 or SLC15A2

3128. Transport of ThrArgtyr, Extracellular
   H+ [extracellular] + Threonyl-Arginyl-Tyrosine [extracellular] ⇌ H+ [cytosol] + Threonyl-Arginyl-Tyrosine [cytosol]
   Genes: SLC15A1 or SLC15A2

3129. Transport of ThrAsntyr, Extracellular
   H+ [extracellular] + Threonyl-Asparaginyl-Tyrosine [extracellular] ⇌ H+ [cytosol] + Threonyl-Asparaginyl-Tyrosine [cytosol]
   Genes: SLC15A1 or SLC15A2

3130. Transport of ThrGlnGlu, Extracellular
   H+ [extracellular] + Threonyl-Glutaminyl-Glutamate [extracellular] ⇌ H+ [cytosol] + Threonyl-Glutaminyl-Glutamate [cytosol]
   Genes: SLC15A1 or SLC15A2

3131. Transport of ThrGlntyr, Extracellular
   H+ [extracellular] + Threonyl-Glutaminyl-Tyrosine [extracellular] ⇌ H+ [cytosol] + Threonyl-Glutaminyl-Tyrosine [cytosol]
   Genes: SLC15A1 or SLC15A2

3132. Transport of ThrHisHis, Extracellular
   H+ [extracellular] + Threonyl-Histidinyl-Histidine [extracellular] ⇌ H+ [cytosol] + Threonyl-Histidinyl-Histidine [cytosol]
   Genes: SLC15A1 or SLC15A2

3133. Transport of ThrIleArg, Extracellular
   H+ [extracellular] + Threonyl-Isoleucyl-Arginine [extracellular] ⇌ H+ [cytosol] + Threonyl-Isoleucyl-Arginine [cytosol]
   Genes: SLC15A1 or SLC15A2

3134. Transport of ThrMetArg, Extracellular
   H+ [extracellular] + Threonyl-Methionyl-Arginine [extracellular] ⇌ H+ [cytosol] + Threonyl-Methionyl-Arginine [cytosol]
   Genes: SLC15A1 or SLC15A2

3135. Transport of ThrPheArg, Extracellular
   H+ [extracellular] + Threonyl-Phenylalanyl-Arginine [extracellular] ⇌ H+ [cytosol] + Threonyl-Phenylalanyl-Arginine [cytosol]
   Genes: SLC15A1 or SLC15A2

3136. Transport of ThrSerArg, Extracellular
   H+ [extracellular] + Threonyl-Seryl-Arginine [extracellular] ⇌ H+ [cytosol] + Threonyl-Seryl-Arginine [cytosol]
   Genes: SLC15A1 or SLC15A2

3137. Transport of ThrThrArg, Extracellular
   H+ [extracellular] + Threonyl-Threonyl-Arginine [extracellular] ⇌ H+ [cytosol] + Threonyl-Threonyl-Arginine [cytosol]
   Genes: SLC15A1 or SLC15A2

3138. Transport of ThrtyrMet, Extracellular
   H+ [extracellular] + Threonyl-Tyrosyl-Methionine [extracellular] ⇌ H+ [cytosol] + Threonyl-Tyrosyl-Methionine [cytosol]
   Genes: SLC15A1 or SLC15A2

3139. Transport of TrpAlaPro, Extracellular
   H+ [extracellular] + Tryptophanyl-Alanyl-Proline [extracellular] ⇌ H+ [cytosol] + Tryptophanyl-Alanyl-Proline [cytosol]
   Genes: SLC15A1 or SLC15A2

3140. Transport of TrpArgAla, Extracellular
   H+ [extracellular] + Tryptophanyl-Arginyl-Alanine [extracellular] ⇌ H+ [cytosol] + Tryptophanyl-Arginyl-Alanine [cytosol]
   Genes: SLC15A1 or SLC15A2

3141. Transport of TrpAspAsp, Extracellular
   H+ [extracellular] + Tryptophanyl-Aspartyl-Aspartate [extracellular] ⇌ H+ [cytosol] + Tryptophanyl-Aspartyl-Aspartate [cytosol]
   Genes: SLC15A1 or SLC15A2

3142. Transport of TrpGlnGln, Extracellular
   H+ [extracellular] + Tryptophanyl-Glutaminyl-Glutamine [extracellular] ⇌ H+ [cytosol] + Tryptophanyl-Glutaminyl-Glutamine [cytosol]
   Genes: SLC15A1 or SLC15A2

3143. Transport of TrpGluGly, Extracellular
   H+ [extracellular] + Tryptophanyl-Glutamyl-Glycine [extracellular] ⇌ H+ [cytosol] + Tryptophanyl-Glutamyl-Glycine [cytosol]
   Genes: SLC15A1 or SLC15A2

3144. Transport of TrpGluLeu, Extracellular
   H+ [extracellular] + Tryptophanyl-Glutamyl-Leucine [extracellular] ⇌ H+ [cytosol] + Tryptophanyl-Glutamyl-Leucine [cytosol]
   Genes: SLC15A1 or SLC15A2

3145. Transport of TrpGluPro, Extracellular
   H+ [extracellular] + Tryptophanyl-Glutamyl-Proline [extracellular] ⇌ H+ [cytosol] + Tryptophanyl-Glutamyl-Proline [cytosol]
   Genes: SLC15A1 or SLC15A2

3146. Transport of TrpGlutyr, Extracellular
   H+ [extracellular] + Tryptophanyl-Glutamyl-Tyrosine [extracellular] ⇌ H+ [cytosol] + Tryptophanyl-Glutamyl-Tyrosine [cytosol]
   Genes: SLC15A1 or SLC15A2

3147. Transport of TrpGlyLeu, Extracellular
   H+ [extracellular] + Tryptophanyl-Glycyl-Leucine [extracellular] ⇌ H+ [cytosol] + Tryptophanyl-Glycyl-Leucine [cytosol]
   Genes: SLC15A1 or SLC15A2

3148. Transport of TrpGlyPhe, Extracellular
   H+ [extracellular] + Tryptophanyl-Glycyl-Phenylalanine [extracellular] ⇌ H+ [cytosol] + Tryptophanyl-Glycyl-Phenylalanine [cytosol]
   Genes: SLC15A1 or SLC15A2

3149. Transport of TrpGlyVal, Extracellular
   H+ [extracellular] + Tryptophanyl-Glycyl-Valine [extracellular] ⇌ H+ [cytosol] + Tryptophanyl-Glycyl-Valine [cytosol]
   Genes: SLC15A1 or SLC15A2

3150. Transport of TrpHisMet, Extracellular
   H+ [extracellular] + Tryptophanyl-Histidyl-Methionine [extracellular] ⇌ H+ [cytosol] + Tryptophanyl-Histidyl-Methionine [cytosol]
   Genes: SLC15A1 or SLC15A2

3151. Transport of TrpIleLys, Extracellular
   H+ [extracellular] + Tryptophanyl-Isoleucyl-Lysine [extracellular] ⇌ H+ [cytosol] + Tryptophanyl-Isoleucyl-Lysine [cytosol]
   Genes: SLC15A1 or SLC15A2

3152. Transport of TrpIleTrp, Extracellular
   H+ [extracellular] + Tryptophanyl-Isoleucyl-Tryptophan [extracellular] ⇌ H+ [cytosol] + Tryptophanyl-Isoleucyl-Tryptophan [cytosol]
   Genes: SLC15A1 or SLC15A2

3153. Transport of TrpLeuVal, Extracellular
   H+ [extracellular] + Tryptophanyl-Leucyl-Valine [extracellular] ⇌ H+ [cytosol] + Tryptophanyl-Leucyl-Valine [cytosol]
   Genes: SLC15A1 or SLC15A2

3154. Transport of TrpLys, Extracellular
   H+ [extracellular] + Tryptophanyl-Lysine [extracellular] ⇌ H+ [cytosol] + Tryptophanyl-Lysine [cytosol]
   Genes: SLC15A1 or SLC15A2

3155. Transport of TrpMetArg, Extracellular
   H+ [extracellular] + Tryptophanyl-Methionyl-Arginine [extracellular] ⇌ H+ [cytosol] + Tryptophanyl-Methionyl-Arginine [cytosol]
   Genes: SLC15A1 or SLC15A2

3156. Transport of TrpMetVal, Extracellular
   H+ [extracellular] + Tryptophanyl-Methionyl-Valine [extracellular] ⇌ H+ [cytosol] + Tryptophanyl-Methionyl-Valine [cytosol]
   Genes: SLC15A1 or SLC15A2

3157. Transport of TrpPhe, Extracellular
   H+ [extracellular] + Tryptophanyl-Phenylalanine [extracellular] ⇌ H+ [cytosol] + Tryptophanyl-Phenylalanine [cytosol]
   Genes: SLC15A1 or SLC15A2

3158. Transport of TrpProGly, Extracellular
   H+ [extracellular] + Tryptophanyl-Prolyl-Glycine [extracellular] ⇌ H+ [cytosol] + Tryptophanyl-Prolyl-Glycine [cytosol]
   Genes: SLC15A1 or SLC15A2

3159. Transport of TrpProLeu, Extracellular
   H+ [extracellular] + Tryptophanyl-Prolyl-Leucine [extracellular] ⇌ H+ [cytosol] + Tryptophanyl-Prolyl-Leucine [cytosol]
   Genes: SLC15A1 or SLC15A2

3160. Transport of TrpProVal, Extracellular
   H+ [extracellular] + Tryptophanyl-Prolyl-Valine [extracellular] ⇌ H+ [cytosol] + Tryptophanyl-Prolyl-Valine [cytosol]
   Genes: SLC15A1 or SLC15A2

3161. Transport of TrpSertyr, Extracellular
   H+ [extracellular] + Tryptophanyl-Seryl-Tyrosine [extracellular] ⇌ H+ [cytosol] + Tryptophanyl-Seryl-Tyrosine [cytosol]
   Genes: SLC15A1 or SLC15A2

3162. Transport of TrpThrGlu, Extracellular
   H+ [extracellular] + Tryptophanyl-Threonyl-Glutamate [extracellular] ⇌ H+ [cytosol] + Tryptophanyl-Threonyl-Glutamate [cytosol]
   Genes: SLC15A1 or SLC15A2

3163. Transport of TrpThrIle, Extracellular
   H+ [extracellular] + Tryptophanyl-Threonyl-Isoleucine [extracellular] ⇌ H+ [cytosol] + Tryptophanyl-Threonyl-Isoleucine [cytosol]
   Genes: SLC15A1 or SLC15A2

3164. Transport of TrpThrtyr, Extracellular
   H+ [extracellular] + Tryptophanyl-Threonyl-Tyrosine [extracellular] ⇌ H+ [cytosol] + Tryptophanyl-Threonyl-Tyrosine [cytosol]
   Genes: SLC15A1 or SLC15A2

3165. Transport of TrptyrGln, Extracellular
   H+ [extracellular] + Tryptophanyl-Tyrosyl-Glutamine [extracellular] ⇌ H+ [cytosol] + Tryptophanyl-Tyrosyl-Glutamine [cytosol]
   Genes: SLC15A1 or SLC15A2

3166. Transport of Trptyrtyr, Extracellular
   H+ [extracellular] + Tryptophanyl-Tyrosyl-Tyrosine [extracellular] ⇌ H+ [cytosol] + Tryptophanyl-Tyrosyl-Tyrosine [cytosol]
   Genes: SLC15A1 or SLC15A2

3167. Transport of TrpValAsp, Extracellular
   H+ [extracellular] + Tryptophanyl-Valyl-Aspartate [extracellular] ⇌ H+ [cytosol] + Tryptophanyl-Valyl-Aspartate [cytosol]
   Genes: SLC15A1 or SLC15A2

3168. Transport of TyrAla, Extracellular
   H+ [extracellular] + Tyrosyl-Alanine [extracellular] ⇌ H+ [cytosol] + Tyrosyl-Alanine [cytosol]
   Genes: SLC15A1 or SLC15A2

3169. Transport of TyrAlaPhe, Extracellular
   H+ [extracellular] + Tyrosyl-Alaninyl-Phenylalanine [extracellular] ⇌ H+ [cytosol] + Tyrosyl-Alaninyl-Phenylalanine [cytosol]
   Genes: SLC15A1 or SLC15A2

3170. Transport of TyrArgGlu, Extracellular
   H+ [extracellular] + Tyrosyl-Arginyl-Glutamate [extracellular] ⇌ H+ [cytosol] + Tyrosyl-Arginyl-Glutamate [cytosol]
   Genes: SLC15A1 or SLC15A2

3171. Transport of TyrArgSer, Extracellular
   H+ [extracellular] + Tyrosyl-Arginyl-Serine [extracellular] ⇌ H+ [cytosol] + Tyrosyl-Arginyl-Serine [cytosol]
   Genes: SLC15A1 or SLC15A2

3172. Transport of TyrAspArg, Extracellular
   H+ [extracellular] + Tyrosyl-Aspartyl-Arginine [extracellular] ⇌ H+ [cytosol] + Tyrosyl-Aspartyl-Arginine [cytosol]
   Genes: SLC15A1 or SLC15A2

3173. Transport of TyrCysGly, Extracellular
   H+ [extracellular] + Tyrosyl-Cysteinyl-Glycine [extracellular] ⇌ H+ [cytosol] + Tyrosyl-Cysteinyl-Glycine [cytosol]
   Genes: SLC15A1 or SLC15A2

3174. Transport of TyrCysThr, Extracellular
   H+ [extracellular] + Tyrosyl-Cysteinyl-Threonine [extracellular] ⇌ H+ [cytosol] + Tyrosyl-Cysteinyl-Threonine [cytosol]
   Genes: SLC15A1 or SLC15A2

3175. Transport of TyrGlu, Extracellular
   H+ [extracellular] + Tyrosyl-Glutamate [extracellular] ⇌ H+ [cytosol] + Tyrosyl-Glutamate [cytosol]
   Genes: SLC15A1 or SLC15A2

3176. Transport of TyrLeuArg, Extracellular
   H+ [extracellular] + Tyrosyl-Leucyl-Arginine [extracellular] ⇌ H+ [cytosol] + Tyrosyl-Leucyl-Arginine [cytosol]
   Genes: SLC15A1 or SLC15A2

3177. Transport of TyrPhetyr, Extracellular
   H+ [extracellular] + Tyrosyl-Phenylalanyl-Tyrosine [extracellular] ⇌ H+ [cytosol] + Tyrosyl-Phenylalanyl-Tyrosine [cytosol]
   Genes: SLC15A1 or SLC15A2

3178. Transport of TyrThr, Extracellular
   H+ [extracellular] + Tyrosyl-Threonine [extracellular] ⇌ H+ [cytosol] + Tyrosyl-Threonine [cytosol]
   Genes: SLC15A1 or SLC15A2

3179. Transport of TyrTrpPhe, Extracellular
   H+ [extracellular] + Tyrosyl-Tryptophanyl-Phenylalanine [extracellular] ⇌ H+ [cytosol] + Tyrosyl-Tryptophanyl-Phenylalanine [cytosol]
   Genes: SLC15A1 or SLC15A2

3180. Transport of Tyrtyr, Extracellular
   H+ [extracellular] + Tyrosyl-Tyrosine [extracellular] ⇌ H+ [cytosol] + Tyrosyl-Tyrosine [cytosol]
   Genes: SLC15A1 or SLC15A2

3181. Transport of TyrValMet, Extracellular
   H+ [extracellular] + Tyrosyl-Valyl-Methionine [extracellular] ⇌ H+ [cytosol] + Tyrosyl-Valyl-Methionine [cytosol]
   Genes: SLC15A1 or SLC15A2

3182. Transport of ValArgGly, Extracellular
   H+ [extracellular] + Valyl-Arginyl-Glycine [extracellular] ⇌ H+ [cytosol] + Valyl-Arginyl-Glycine [cytosol]
   Genes: SLC15A1 or SLC15A2

3183. Transport of ValHisAsn, Extracellular
   H+ [extracellular] + Valyl-Histidyl-Asparagine [extracellular] ⇌ H+ [cytosol] + Valyl-Histidyl-Asparagine [cytosol]
   Genes: SLC15A1 or SLC15A2

3184. Transport of ValLeuPhe, Extracellular
   H+ [extracellular] + Valyl-Leucyl-Phenylalanine [extracellular] ⇌ H+ [cytosol] + Valyl-Leucyl-Phenylalanine [cytosol]
   Genes: SLC15A1 or SLC15A2

3185. Transport of ValLystyr, Extracellular
   H+ [extracellular] + Valyl-Lysyl-Tyrosine [extracellular] ⇌ H+ [cytosol] + Valyl-Lysyl-Tyrosine [cytosol]
   Genes: SLC15A1 or SLC15A2

3186. Transport of ValPheArg, Extracellular
   H+ [extracellular] + Valyl-Phenylalanyl-Arginine [extracellular] ⇌ H+ [cytosol] + Valyl-Phenylalanyl-Arginine [cytosol]
   Genes: SLC15A1 or SLC15A2

3187. Transport of ValProTrp, Extracellular
   H+ [extracellular] + Valyl-Prolyl-Tryptophan [extracellular] ⇌ H+ [cytosol] + Valyl-Prolyl-Tryptophan [cytosol]
   Genes: SLC15A1 or SLC15A2

3188. Transport of ValSerArg, Extracellular
   H+ [extracellular] + Valyl-Seryl-Arginine [extracellular] ⇌ H+ [cytosol] + Valyl-Seryl-Arginine [cytosol]
   Genes: SLC15A1 or SLC15A2

3189. Transport of ValTrpPhe, Extracellular
   H+ [extracellular] + Valyl-Tryptophanyl-Phenylalanine [extracellular] ⇌ H+ [cytosol] + Valyl-Tryptophanyl-Phenylalanine [cytosol]
   Genes: SLC15A1 or SLC15A2

3190. Transport of ValTrpVal, Extracellular
   H+ [extracellular] + Valyl-Tryptophanyl-Valine [extracellular] ⇌ H+ [cytosol] + Valyl-Tryptophanyl-Valine [cytosol]
   Genes: SLC15A1 or SLC15A2

3191. Transport of ValVal, Extracellular
   H+ [extracellular] + Valyl-Valine [extracellular] ⇌ H+ [cytosol] + Valyl-Valine [cytosol]
   Genes: SLC15A1 or SLC15A2

3192. Transport of TrpGlyAsp, Extracellular
   H+ [extracellular] + Tryptophanyl-Glycyl-Aspartate [extracellular] ⇌ H+ [cytosol] + Tryptophanyl-Glycyl-Aspartate [cytosol]
   Genes: SLC15A1 or SLC15A2

3193. Transport of 2-Palmitoylglycerophosphocholine
   2-Palmitoylglycerophosphocholine [extracellular] ⇌ 2-Palmitoylglycerophosphocholine [cytosol]

3194. Transport of 1-Gamma-Linolenoyl-Cholesterol, Cholesterol-Ester (18:3, Delta 6, 9, 12)
   1-Gamma-Linolenoyl-Cholesterol, Cholesterol-Ester (18:3, Delta 6, 9, 12) [extracellular] ⇌ 1-Gamma-Linolenoyl-Cholesterol, Cholesterol-Ester (18:3, Delta 6, 9, 12) [cytosol]

3195. Intracellular Transport of 1-Gamma-Linolenoyl-Cholesterol, Cholesterol-Ester (18:3, Delta 6, 9, 12)
   1-Gamma-Linolenoyl-Cholesterol, Cholesterol-Ester (18:3, Delta 6, 9, 12) [cytosol] ⇌ 1-Gamma-Linolenoyl-Cholesterol, Cholesterol-Ester (18:3, Delta 6, 9, 12) [lysosome]

3196. Transport of 1-Gamma-Linolenoyl-Cholesterol, Cholesterol-Ester (18:2, Delta 9, 12)
   1-Linoleoyl-Cholesterol, Cholesterol-Ester (18:2, Delta 9, 12) [extracellular] ⇌ 1-Linoleoyl-Cholesterol, Cholesterol-Ester (18:2, Delta 9, 12) [cytosol]

3197. Intracellular Transport of 1-Linoleoyl-Cholesterol, Cholesterol-Ester (18:2, Delta 9, 12)
   1-Linoleoyl-Cholesterol, Cholesterol-Ester (18:2, Delta 9, 12) [cytosol] ⇌ 1-Linoleoyl-Cholesterol, Cholesterol-Ester (18:2, Delta 9, 12) [lysosome]

3198. Transport of 1-Vaccenoyl-Cholesterol, Cholesterol-Ester (18:1, Delta 11)
   1-Vaccenoyl-Cholesterol, Cholesterol-Ester (18:1, Delta 11) [extracellular] ⇌ 1-Vaccenoyl-Cholesterol, Cholesterol-Ester (18:1, Delta 11) [cytosol]

3199. Intracellular Transport of 1-Vaccenoyl-Cholesterol, Cholesterol-Ester (18:1, Delta 11)
   1-Vaccenoyl-Cholesterol, Cholesterol-Ester (18:1, Delta 11) [cytosol] ⇌ 1-Vaccenoyl-Cholesterol, Cholesterol-Ester (18:1, Delta 11) [lysosome]

3200. Transport of 1-Timnodnoyl-Cholesterol, Cholesterol-Ester (20:5, Delta 5, 8, 11, 14, 17)
   1-Timnodnoyl-Cholesterol, Cholesterol-Ester (20:5, Delta 5,8,11,14,17) [extracellular] ⇌ 1-Timnodnoyl-Cholesterol, Cholesterol-Ester (20:5, Delta 5,8,11,14,17) [cytosol]

3201. Intracellular Transport of 1-Timnodnoyl-Cholesterol, Cholesterol-Ester (20:5, Delta 5, 8, 11, 14, 17)
   1-Timnodnoyl-Cholesterol, Cholesterol-Ester (20:5, Delta 5,8,11,14,17) [cytosol] ⇌ 1-Timnodnoyl-Cholesterol, Cholesterol-Ester (20:5, Delta 5,8,11,14,17) [lysosome]

3202. Transport of Cholesteryl Arachidonate, Cholesterol-Ester (20:4, Delta 5, 8, 11, 14)
   Cholesteryl Arachidonate, Cholesterol-Ester (20:4, Delta 5,8,11,14) [extracellular] ⇌ Cholesteryl Arachidonate, Cholesterol-Ester (20:4, Delta 5,8,11,14) [cytosol]

3203. Intracellular Transport of Cholesteryl Arachidonate, Cholesterol-Ester (20:4, Delta 5, 8, 11, 14)
   Cholesteryl Arachidonate, Cholesterol-Ester (20:4, Delta 5,8,11,14) [cytosol] ⇌ Cholesteryl Arachidonate, Cholesterol-Ester (20:4, Delta 5,8,11,14) [lysosome]

3204. Transport of Cholesteryl Docosahexanoate, Cholesterol-Ester (22:6, Delta 4, 7, 10, 13, 16, 19)
   Cholesteryl Docosahexanoate, Cholesterol-Ester (22:6, Delta 4,7,10,13,16,19) [extracellular] ⇌ Cholesteryl Docosahexanoate, Cholesterol-Ester (22:6, Delta 4,7,10,13,16,19) [cytosol]

3205. Intracellular Transport of Cholesteryl Docosahexanoate, Cholesterol-Ester (22:6, Delta 4, 7, 10, 13, 16, 19)
   Cholesteryl Docosahexanoate, Cholesterol-Ester (22:6, Delta 4,7,10,13,16,19) [cytosol] ⇌ Cholesteryl Docosahexanoate, Cholesterol-Ester (22:6, Delta 4,7,10,13,16,19) [lysosome]

3206. Transport of 1-Docosatetraenoyglycerophosphoethanolamine (22:4, Delta 7, 10, 13, 16)
   1-Docosatetraenoyglycerophosphoethanolamine (22:4, Delta 7, 10, 13, 16) [extracellular] ⇌ 1-Docosatetraenoyglycerophosphoethanolamine (22:4, Delta 7, 10, 13, 16) [cytosol]

3207. Transport of Lysopc A C26:1 (Delta 5)
   Lysopc A C26:1 (Delta 5) [extracellular] ⇌ Lysopc A C26:1 (Delta 5) [cytosol]

3208. Transport of Lysopc A C28:1 (Delta 5)
   Lysopc A C28:1 (Delta 5) [extracellular] ⇌ Lysopc A C28:1 (Delta 5) [cytosol]

3209. Transport of Lysopc A C28:0
   Lysopc A C28:0 [extracellular] ⇌ Lysopc A C28:0 [cytosol]

3210. Transport of 3-Hydroxy Butyryl Carnitine
   3-Hydroxy Butyryl Carnitine [extracellular] ⇌ 3-Hydroxy Butyryl Carnitine [cytosol]

3211. Transport of 3-Hydroxydodecanoylcarnitine
   3-Hydroxydodecanoylcarnitine [extracellular] ⇌ 3-Hydroxydodecanoylcarnitine [cytosol]

3212. Transport of 3-Hydroxydecanoylcarnitine
   3-Hydroxydecanoylcarnitine [extracellular] ⇌ 3-Hydroxydecanoylcarnitine [cytosol]

3213. Transport of 3-Hydroxyhexadecenoylcarnitine
   3-Hydroxyhexadecenoylcarnitine [extracellular] ⇌ 3-Hydroxyhexadecenoylcarnitine [cytosol]

3214. Transport of 3-Hydroxyhexadecanoylcarnitine
   3-Hydroxyhexadecanoylcarnitine [extracellular] ⇌ 3-Hydroxyhexadecanoylcarnitine [cytosol]

3215. Transport of 3-Hydroxy-Isovaleryl Carnitine
   3-Hydroxy-Isovaleryl Carnitine [extracellular] ⇌ 3-Hydroxy-Isovaleryl Carnitine [cytosol]

3216. Transport of 3-Hydroxyoctadecadienoylcarnitine
   3-Hydroxyoctadecadienoylcarnitine [extracellular] ⇌ 3-Hydroxyoctadecadienoylcarnitine [cytosol]

3217. Transport of 3-Hydroxyoctadecanoyl Carnitine
   3-Hydroxyoctadecanoyl Carnitine [extracellular] ⇌ 3-Hydroxyoctadecanoyl Carnitine [cytosol]

3218. Transport of 3-Hydroxy-Octadecenoyl Carnitine
   3-Hydroxy-Octadecenoyl Carnitine [extracellular] ⇌ 3-Hydroxy-Octadecenoyl Carnitine [cytosol]

3219. Transport of 3-Hydroxy-Tetradecanoyl Carnitine
   3-Hydroxy-Tetradecanoyl Carnitine [extracellular] ⇌ 3-Hydroxy-Tetradecanoyl Carnitine [cytosol]

3220. Transport of 3-Hydroxy Tetradecenoyl-7-Carnitine
   3-Hydroxy Tetradecenoyl-7-Carnitine [extracellular] ⇌ 3-Hydroxy Tetradecenoyl-7-Carnitine [cytosol]

3221. Transport of 3-Hydroxy Trans7, 10-Hexadecadienoyl Carnitine
   3-Hydroxy Trans7,10-Hexadecadienoyl Carnitine [extracellular] ⇌ 3-Hydroxy Trans7,10-Hexadecadienoyl Carnitine [cytosol]